AGORA2 Staphylococcus aureus M1010: Biotin metabolism
Organism: Staphylococcus aureus M1010
4 reactions and 5 genes.

- L-alanine + H+ + Pimeloyl-CoA <-> 8-Amino-7-oxononanoate + CO2 + CoA in the cytosol. 8-amino-7-oxononanoate synthase (EC 2.3.1.47), no gene assigned.
- 8-Amino-7-oxononanoate + S-Adenosyl-L-methionine <-> S-Adenosyl-4-methylthio-2-oxobutanoate + 7,8-Diaminononanoate in the cytosol. adenosylmethionine-8-amino-7-oxononanoate transaminase (EC 2.6.1.62), encoded by 1158708.3.1899.peg.
- Holocarboxylase (biotin covalent bound to Lys residue of apoC) + ATP + Bicarbonate -> ADP + Carboxybiotin-carboxyl-carrier protein + H+ + phosphate in the cytosol. biotin-carboxyl-carrier-protein:carbon-dioxide ligase (ADP-forming), encoded by U53_RS08790 and U53_RS09140 and U53_RS09135 and unknown gene.
- S-Adenosyl-L-methionine + Dethiobiotin + Sulfur -> Biotin + 5-Deoxyadenosine + H+ + L-methionine in the cytosol. Biotin synthase (EC 2.8.1.6), encoded by 1158708.3.1898.peg.